Starch and sucrose metabolism in Megamonas hypermegale ART12/1
Subsystem of Path2Models BMID000000142350, a genome-scale metabolic model of Megamonas hypermegale ART12/1. It holds 20 reactions and 17 genes.
The model assigns no subsystems; reactions are grouped by the KEGG pathway of their KEGG reaction, so a group may be only a fragment of its pathway. Arrows are two-way because the pipeline did not curate directions.

1. alpha-D-Glucose 6-phosphate ketol-isomerase (MNXR35757_i), EC 5.3.1.9
   beta-D-fructofuranose 6-phosphate(2-) <-> alpha-D-glucose 6-phosphate(2-)  (intracellular)
   Genes: MHY_01310

2. ATP:alpha-D-glucose 6-phosphotransferase (MNXR14890_i), EC 2.7.1.1, 2.7.1.2
   H(+) + alpha-D-glucose 6-phosphate(2-) + ADP <-> ATP + alpha-D-glucose  (intracellular)
   Genes: MHY_04720

3. sucrose alpha-glucohydrolase (MNXR11052_i), EC 3.2.1.20, 3.2.1.21, 3.2.1.22, 3.2.1.26, 3.2.1.48
   sucrose + H2O <-> beta-D-fructofuranose + alpha-D-glucose  (intracellular)
   Genes: MHY_03380 or MHY_24640

4. maltose glucohydrolase (MNXR14508_i), EC 3.2.1.20
   maltose + H2O <-> 2 alpha-D-glucose  (intracellular)
   Genes: MHY_03380 or MHY_24640 or MHY_02300

5. alpha-D-Glucose 6-phosphate phosphohydrolase (MNXR14892_i), EC 3.1.3.9
   H2O + alpha-D-glucose 6-phosphate(2-) <-> phosphate + alpha-D-glucose  (intracellular)
   Genes: MHY_04720

6. ATP:D-fructose 6-phosphotransferase (MNXR35952_i), EC 2.7.1.1, 2.7.1.4
   H(+) + ADP + beta-D-fructofuranose 6-phosphate(2-) <-> beta-D-fructofuranose + ATP  (intracellular)
   Genes: MHY_04720

7. Sucrose:1,4-alpha-D-glucan 4-alpha-D-glucosyltransferase (MNXR59287_i), EC 2.4.1.4
   sucrose + linear maltodextrin <-> beta-D-fructofuranose + linear maltodextrin  (intracellular)
   Genes: MHY_22520

8. 1,4-alpha-D-Glucan:1,4-alpha-D-glucan 6-alpha-D-(1,4-alpha-D-glucano)-transferase (MNXR59322_i), EC 2.4.1.18
   linear maltodextrin <-> starch  (intracellular)
   Genes: MHY_02330

9. 1,4-alpha-D-Glucan:orthophosphate alpha-D-glucosyltransferase (MNXR59323_i), EC 2.4.1.1
   linear maltodextrin + alpha-D-glucose 1-phosphate(2-) <-> starch + phosphate  (intracellular)
   Genes: MHY_25850

10. R09995 (MNXR61295_i)
   alpha,alpha-trehalose <-> starch  (intracellular)
   Genes: MHY_06720

11. 1,4-alpha-D-Glucan:1,4-alpha-D-glucan 4-alpha-D-glycosyltransferase (MNXR59801_i), EC 2.4.1.25
   maltose <-> D-glucopyranose + linear maltodextrin  (intracellular)
   Genes: MHY_02300 or MHY_03380 or MHY_24640

12. alpha,alpha-Trehalose-6-phosphate phosphoglucohydrolase (MNXR55962_i), EC 3.2.1.122, 3.2.1.93
   H2O + alpha,alpha-trehalose 6-phosphate(2-) <-> D-glucopyranose + beta-D-glucose 6-phosphate(2-)  (intracellular)
   Genes: MHY_25770

13. Maltose-6'-phosphate 6-phosphoglucohydrolase (MNXR59191_i), EC 3.2.1.122
   H2O + maltose 6'-phosphate(2-) <-> D-glucopyranose + beta-D-glucose 6-phosphate(2-)  (intracellular)
   Genes: MHY_25770

14. UDP-glucose:NAD+ 6-oxidoreductase (MNXR24865_i), EC 1.1.1.22
   H2O + UDP-D-glucose(2-) + 2 NAD(+) <-> 3 H(+) + 2 NADH(2-) + UDP-alpha-D-glucuronate(3-)  (intracellular)
   Genes: MHY_01400

15. R02780 (MNXR15148_i), EC 2.7.1.69
   2 H(+) + alpha,alpha-trehalose 6-phosphate(2-) + Protein histidine <-> alpha,alpha-trehalose + Protein N(pi)-phospho-L-histidine  (intracellular)
   Genes: MHY_23680

16. Protein-N(pai)-phosphohistidine:sugar N(pai)-phosphotransferase (MNXR15560_i), EC 2.7.1.69
   2 H(+) + maltose 6'-phosphate(2-) + Protein histidine <-> maltose + Protein N(pi)-phospho-L-histidine  (intracellular)
   Genes: MHY_23680

17. UTP:alpha-D-glucose-1-phosphate uridylyltransferase (MNXR37123_i), EC 2.7.7.9
   H(+) + diphosphate(3-) + UDP-D-glucose(2-) <-> H(+) + UTP (3-) + alpha-D-glucose 1-phosphate(2-)  (intracellular)
   Genes: MHY_02420

18. ATP:alpha-D-glucose-1-phosphate adenylyltransferase (MNXR33815_i), EC 2.7.7.27
   H(+) + ATP + alpha-D-glucose 1-phosphate(2-) <-> diphosphate(3-) + ADP-D-glucose  (intracellular)
   Genes: MHY_02370 or MHY_02380

19. D-xylose xylohydrolase (MNXR14817_i), EC 3.2.1.37
   H2O + 1,4-beta-D-Xylan <-> D-xylose + 1,4-beta-D-Xylan  (intracellular)
   Genes: MHY_03440

20. 1,4-(1,3;1,4)-beta-D-Glucan 4-glucanohydrolase (MNXR35779_i), EC 3.2.1.4, 3.2.1.91
   H2O + Cellulose <-> cellobiose + Cellulose  (intracellular)
   Genes: MHY_19910